ArabidopsisCoreModel_any_kinetic (ankueken/network_reduction_by_balanced_complexes): sucrose synthesis
Organism: Arabidopsis thaliana
8 reactions and 6 genes.

1. F6P kinase (F6PK2_c_f), EC 2.7.1.105
   ATP + Fructose 6-phosphate -> ADP + H+, proton + Fructose 2,6-bisphosphate  (cytosol)
   Genes: 4* (F2KP)

2. F26BP phosphorylase (F26BPPh_c_f), EC 3.1.3.46
   H2O, water + Fructose 2,6-bisphosphate -> Orthophosphate + Fructose 6-phosphate  (cytosol)
   Genes: 4* (F2KP)

3. S6P synthase (S6PS_c_f), EC 2.4.1.14
   Fructose 6-phosphate + UDP-Glucose -> Sucrose-6-phosphate + Uridine diphosphate  (cytosol)
   Genes: 2* (SPS1F) or 4* (SPS1F)

4. S6P phosphorylase (S6PPh_c_f), EC 3.1.3.24
   H2O, water + Sucrose-6-phosphate -> Orthophosphate + Sucrose  (cytosol)
   Genes: 2* (AT2G35840 or SPP2)

5. S6P phosphorylase (S6PPh_c_b), EC 3.1.3.24
   Orthophosphate + Sucrose -> H2O, water + Sucrose-6-phosphate  (cytosol)
   Genes: 2* (AT2G35840 or SPP2)

6. S6P synthase (S6PS_c_b), EC 2.4.1.14
   Sucrose-6-phosphate + Uridine diphosphate -> Fructose 6-phosphate + UDP-Glucose  (cytosol)
   Genes: 2* (SPS1F) or 4* (SPS1F)

7. F26BP phosphorylase (F26BPPh_c_b), EC 3.1.3.46
   Orthophosphate + Fructose 6-phosphate -> H2O, water + Fructose 2,6-bisphosphate  (cytosol)
   Genes: 4* (F2KP)

8. F6P kinase (F6PK2_c_b), EC 2.7.1.105
   ADP + H+, proton + Fructose 2,6-bisphosphate -> ATP + Fructose 6-phosphate  (cytosol)
   Genes: 4* (F2KP)

Genes: 4*, F2KP, 2*, SPS1F, AT2G35840, SPP2